# Biosynthesis of cofactors - Spiribacter roseus
KEGG pathway sros01240
Organism: Spiribacter roseus (Prokaryotes > Bacteria > other Gammaproteobacteria > Spiribacter)
The steps and any description are KEGG's general ones. This genome's genes are matched to them by orthology.
Class: Pathway map

## Heme biosynthesis, plants and bacteria, glutamate => heme (module M00121, complete in this genome)
1. L-Glutamate => L-Glutamyl-tRNA(Glu). tRNA(Glu) + L-Glutamate + ATP <=> L-Glutamyl-tRNA(Glu) + Diphosphate + AMP (R05578, EC 6.1.1.17). Catalysed by glutamyl-tRNA synthetase: BBH56_05600, BBH56_06400.
2. L-Glutamyl-tRNA(Glu) => (S)-4-Amino-5-oxopentanoate. L-Glutamyl-tRNA(Glu) + NADPH + H+ <=> (S)-4-Amino-5-oxopentanoate + tRNA(Glu) + NADP+ (R04109, EC 1.2.1.70). Catalysed by glutamyl-tRNA reductase: BBH56_07100.
3. (S)-4-Amino-5-oxopentanoate => 5-Aminolevulinate. 5-Aminolevulinate <=> (S)-4-Amino-5-oxopentanoate (R02272, EC 5.4.3.8). Catalysed by glutamate-1-semialdehyde 2,1-aminomutase: BBH56_07935.
4. 5-Aminolevulinate => Porphobilinogen. 2 5-Aminolevulinate <=> Porphobilinogen + 2 H2O (R00036, EC 4.2.1.24). Catalysed by porphobilinogen synthase: BBH56_00460.
5. Porphobilinogen => Hydroxymethylbilane. 4 Porphobilinogen + H2O <=> Hydroxymethylbilane + 4 Ammonia (R00084, EC 2.5.1.61). Catalysed by hydroxymethylbilane synthase: BBH56_08820.
6. Hydroxymethylbilane => Uroporphyrinogen III. Hydroxymethylbilane <=> Uroporphyrinogen III + H2O (R03165, EC 4.2.1.75). Catalysed by uroporphyrinogen-III synthase: BBH56_04685, BBH56_08825.
7. Uroporphyrinogen III => Coproporphyrinogen III. Uroporphyrinogen III <=> Coproporphyrinogen III + 4 CO2 (R03197, EC 4.1.1.37). Catalysed by uroporphyrinogen decarboxylase: BBH56_00470.
8. Coproporphyrinogen III => Protoporphyrinogen IX. Coproporphyrinogen III + Oxygen <=> Protoporphyrinogen IX + 2 CO2 + 2 H2O (R03220, EC 1.3.3.3). Catalysed by coproporphyrinogen III oxidase: BBH56_08880. Alternatively: Coproporphyrinogen III + 2 S-Adenosyl-L-methionine <=> Protoporphyrinogen IX + 2 CO2 + 2 L-Methionine + 2 5'-Deoxyadenosine (R06895, EC 1.3.98.3). Catalysed by oxygen-independent coproporphyrinogen III oxidase: BBH56_07855.
9. Protoporphyrinogen IX => Protoporphyrin. Protoporphyrinogen IX + 3 Acceptor <=> Protoporphyrin + 3 Reduced acceptor (R12605, EC 1.3.99.-). Catalysed by protoporphyrinogen IX oxidase: BBH56_07825.
10. Protoporphyrin => Heme. Protoporphyrin + Fe2+ <=> Heme + 2 H+ (R00310, EC 4.98.1.1). Catalysed by protoporphyrin/coproporphyrin ferrochelatase: BBH56_09395.

## Riboflavin biosynthesis, plants and bacteria, GTP => riboflavin/FMN/FAD (module M00125, complete in this genome)
1. GTP => 2,5-Diamino-6-(5-phospho-D-ribosylamino)pyrimidin-4(3H)-one. GTP + 4 H2O <=> Formate + 2,5-Diamino-6-(5-phospho-D-ribosylamino)pyrimidin-4(3H)-one + 2 Orthophosphate (R00425, EC 3.5.4.25). Catalysed by GTP cyclohydrolase II: BBH56_06060, BBH56_08130; 3,4-dihydroxy 2-butanone 4-phosphate synthase / GTP cyclohydrolase II: BBH56_01495.
2. 2,5-Diamino-6-(5-phospho-D-ribosylamino)pyrimidin-4(3H)-one => 5-Amino-6-(5'-phosphoribosylamino)uracil. 2,5-Diamino-6-(5-phospho-D-ribosylamino)pyrimidin-4(3H)-one + H2O <=> 5-Amino-6-(5'-phosphoribosylamino)uracil + Ammonia (R03459, EC 3.5.4.26). Catalysed by diaminohydroxyphosphoribosylaminopyrimidine deaminase / 5-amino-6-(5-phosphoribosylamino)uracil reductase: BBH56_01485, BBH56_06055.
3. 5-Amino-6-(5'-phosphoribosylamino)uracil => 5-Amino-6-(5'-phospho-D-ribitylamino)uracil. 5-Amino-6-(5'-phospho-D-ribitylamino)uracil + NADP+ <=> 5-Amino-6-(5'-phosphoribosylamino)uracil + NADPH + H+ (R03458, EC 1.1.1.193). Catalysed by diaminohydroxyphosphoribosylaminopyrimidine deaminase / 5-amino-6-(5-phosphoribosylamino)uracil reductase: BBH56_01485, BBH56_06055.
4. 5-Amino-6-(5'-phospho-D-ribitylamino)uracil => 5-Amino-6-(1-D-ribitylamino)uracil. 5-Amino-6-(5'-phospho-D-ribitylamino)uracil + H2O <=> 5-Amino-6-(1-D-ribitylamino)uracil + Orthophosphate (R07280, EC 3.1.3.104). Catalysed by FMN hydrolase / 5-amino-6-(5-phospho-D-ribitylamino)uracil phosphatase: BBH56_06295.
5. New starting compound: D-Ribulose 5-phosphate => L-3,4-Dihydroxybutan-2-one 4-phosphate. D-Ribulose 5-phosphate <=> L-3,4-Dihydroxybutan-2-one 4-phosphate + Formate (R07281, EC 4.1.99.12). Catalysed by 3,4-dihydroxy 2-butanone 4-phosphate synthase / GTP cyclohydrolase II: BBH56_01495.
6. 5-Amino-6-(1-D-ribitylamino)uracil + L-3,4-Dihydroxybutan-2-one 4-phosphate => 6,7-Dimethyl-8-(D-ribityl)lumazine. 5-Amino-6-(1-D-ribitylamino)uracil + L-3,4-Dihydroxybutan-2-one 4-phosphate <=> 6,7-Dimethyl-8-(D-ribityl)lumazine + 2 H2O + Orthophosphate (R04457, EC 2.5.1.78). Catalysed by 6,7-dimethyl-8-ribityllumazine synthase: BBH56_01500.
7. 6,7-Dimethyl-8-(D-ribityl)lumazine => Riboflavin. 2 6,7-Dimethyl-8-(D-ribityl)lumazine <=> Riboflavin + 5-Amino-6-(1-D-ribitylamino)uracil (R00066, EC 2.5.1.9). Catalysed by riboflavin synthase: BBH56_01490.
8. Riboflavin => FMN. ATP + Riboflavin <=> ADP + FMN (R00549, EC 2.7.1.26). Catalysed by riboflavin kinase / FMN adenylyltransferase: BBH56_06725.
9. FMN => FAD. ATP + FMN <=> Diphosphate + FAD (R00161, EC 2.7.7.2). Catalysed by riboflavin kinase / FMN adenylyltransferase: BBH56_06725.

## Siroheme biosynthesis, glutamyl-tRNA => siroheme (module M00846, complete in this genome)
1. L-Glutamyl-tRNA(Glu) => (S)-4-Amino-5-oxopentanoate. Reaction R04109 (BBH56_07100), as in step 2 of module M00121.
2. (S)-4-Amino-5-oxopentanoate => 5-Aminolevulinate. Reaction R02272 (BBH56_07935), as in step 3 of module M00121.
3. 5-Aminolevulinate => Porphobilinogen. Reaction R00036 (BBH56_00460), as in step 4 of module M00121.
4. Porphobilinogen => Hydroxymethylbilane. Reaction R00084 (BBH56_08820), as in step 5 of module M00121.
5. Hydroxymethylbilane => Uroporphyrinogen III. Reaction R03165 (BBH56_04685, BBH56_08825), as in step 6 of module M00121.
6. Uroporphyrinogen III => Precorrin 2. 2 S-Adenosyl-L-methionine + Uroporphyrinogen III <=> 2 S-Adenosyl-L-homocysteine + Precorrin 2 (R03194, EC 2.1.1.107). Catalysed by uroporphyrin-III C-methyltransferase / precorrin-2 dehydrogenase / sirohydrochlorin ferrochelatase: BBH56_04680; uroporphyrin-III C-methyltransferase: BBH56_08830.
7. Precorrin 2 => Sirohydrochlorin. Precorrin 2 + NAD+ <=> Sirohydrochlorin + NADH + H+ (R03947, EC 1.3.1.76). Catalysed by uroporphyrin-III C-methyltransferase / precorrin-2 dehydrogenase / sirohydrochlorin ferrochelatase: BBH56_04680.
8. Sirohydrochlorin => Siroheme. Siroheme + 2 H+ <=> Fe2+ + Sirohydrochlorin (R02864, EC 4.99.1.4). Catalysed by uroporphyrin-III C-methyltransferase / precorrin-2 dehydrogenase / sirohydrochlorin ferrochelatase: BBH56_04680.

## Tetrahydrofolate biosynthesis, GTP => THF (module M00126, complete in this genome)
1. GTP => Formamidopyrimidine nucleoside triphosphate. GTP + H2O <=> Formamidopyrimidine nucleoside triphosphate (R00428, EC 3.5.4.16). Catalysed by GTP cyclohydrolase IA: BBH56_08155.
2. Formamidopyrimidine nucleoside triphosphate => 2,5-Diaminopyrimidine nucleoside triphosphate. Formamidopyrimidine nucleoside triphosphate + H2O <=> 2,5-Diaminopyrimidine nucleoside triphosphate + Formate (R05046, EC 3.5.4.16). Catalysed by GTP cyclohydrolase IA: BBH56_08155.
3. 2,5-Diaminopyrimidine nucleoside triphosphate <=> 2,5-Diamino-6-(5'-triphosphoryl-3',4'-trihydroxy-2'-oxopentyl)-amino-4-oxopyrimidine (R05048, EC 3.5.4.16). Catalysed by GTP cyclohydrolase IA: BBH56_08155.
4. 2,5-Diamino-6-(5'-triphosphoryl-3',4'-trihydroxy-2'-oxopentyl)-amino-4-oxopyrimidine => 7,8-Dihydroneopterin 3'-triphosphate. 7,8-Dihydroneopterin 3'-triphosphate + H2O <=> 2,5-Diamino-6-(5'-triphosphoryl-3',4'-trihydroxy-2'-oxopentyl)-amino-4-oxopyrimidine (R04639, EC 3.5.4.16). Catalysed by GTP cyclohydrolase IA: BBH56_08155.
5. 7,8-Dihydroneopterin 3'-triphosphate => Dihydroneopterin phosphate. Reaction R04638. No gene is listed for this step.
6. Dihydroneopterin phosphate => 7,8-Dihydroneopterin. Reaction R04621. No gene is listed for this step.
- Alternative to steps 5-6: 7,8-Dihydroneopterin 3'-triphosphate => 7,8-Dihydroneopterin. 7,8-Dihydroneopterin 3'-triphosphate + 3 H2O <=> 7,8-Dihydroneopterin + 3 Orthophosphate (R04620, EC 3.1.3.1). Catalysed by alkaline phosphatase: BBH56_03090.
7. 7,8-Dihydroneopterin => 6-(Hydroxymethyl)-7,8-dihydropterin. 7,8-Dihydroneopterin <=> Glycolaldehyde + 6-(Hydroxymethyl)-7,8-dihydropterin (R03504, EC 4.1.2.25). Catalysed by 7,8-dihydroneopterin aldolase/epimerase/oxygenase: BBH56_09140.
8. 6-(Hydroxymethyl)-7,8-dihydropterin => 6-Hydroxymethyl-7,8-dihydropterin diphosphate. ATP + 6-(Hydroxymethyl)-7,8-dihydropterin <=> AMP + 6-Hydroxymethyl-7,8-dihydropterin diphosphate (R03503, EC 2.7.6.3). Catalysed by 2-amino-4-hydroxy-6-hydroxymethyldihydropteridine diphosphokinase: BBH56_01815, BBH56_09145.
9. From the product of step 7: 6-(Hydroxymethyl)-7,8-dihydropterin => Dihydropteroate. 6-(Hydroxymethyl)-7,8-dihydropterin + 4-Aminobenzoate <=> Dihydropteroate + H2O (R03066, EC 2.5.1.15). Catalysed by dihydropteroate synthase: BBH56_02305.
10. From the product of step 8: 6-Hydroxymethyl-7,8-dihydropterin diphosphate => Dihydropteroate. 6-Hydroxymethyl-7,8-dihydropterin diphosphate + 4-Aminobenzoate <=> Diphosphate + Dihydropteroate (R03067, EC 2.5.1.15). Catalysed by dihydropteroate synthase: BBH56_02305.
11. Dihydropteroate => Dihydrofolate. ATP + Dihydropteroate + L-Glutamate <=> ADP + Orthophosphate + Dihydrofolate (R02237, EC 6.3.2.12, 6.3.2.17). Catalysed by dihydrofolate synthase / folylpolyglutamate synthase: BBH56_06450.
12. Dihydrofolate <=> Tetrahydrofolate. Tetrahydrofolate + NAD+ <=> Dihydrofolate + NADH + H+ (R00936, EC 1.5.1.3). Catalysed by dihydrofolate reductase: BBH56_08430. Alternatively: Tetrahydrofolate + NADP+ <=> Dihydrofolate + NADPH + H+ (R00939, EC 1.5.1.3). Catalysed by dihydrofolate reductase: BBH56_08430.

## Pyrimidine ribonucleotide biosynthesis, UMP => UDP/UTP,CDP/CTP (module M00052, complete in this genome)
1. UMP <=> UDP. ATP + UMP <=> ADP + UDP (R00158, EC 2.7.4.22). Catalysed by uridylate kinase: BBH56_04345.
2. UDP <=> UTP. ATP + UDP <=> ADP + UTP (R00156, EC 2.7.4.6). Catalysed by nucleoside-diphosphate kinase: BBH56_02205.
3. UTP => CTP. ATP + UTP + Ammonia <=> ADP + Orthophosphate + CTP (R00571, EC 6.3.4.2). Catalysed by CTP synthase: BBH56_04265. Alternatively: ATP + UTP + L-Glutamine + H2O <=> ADP + Orthophosphate + CTP + L-Glutamate (R00573, EC 6.3.4.2). Catalysed by CTP synthase: BBH56_04265.
4. CTP <=> CDP. ATP + CDP <=> ADP + CTP (R00570, EC 2.7.4.6). Catalysed by nucleoside-diphosphate kinase: BBH56_02205.

## NAD biosynthesis, aspartate => quinolinate => NAD (module M00115, complete in this genome)
1. L-Aspartate => Iminoaspartate. L-Aspartate + Oxygen <=> Iminoaspartate + Hydrogen peroxide (R00481, EC 1.4.3.16). Catalysed by L-aspartate oxidase: BBH56_02740.
2. Iminoaspartate => Quinolinate. Quinolinate + 2 H2O + Orthophosphate <=> Iminoaspartate + Glycerone phosphate (R04292, EC 2.5.1.72). Catalysed by quinolinate synthase: BBH56_02735.
3. Quinolinate => Nicotinate D-ribonucleotide. Nicotinate D-ribonucleotide + Diphosphate + CO2 <=> Quinolinate + 5-Phospho-alpha-D-ribose 1-diphosphate (R03348, EC 2.4.2.19). Catalysed by nicotinate-nucleotide pyrophosphorylase (carboxylating): BBH56_02745.
4. Nicotinate D-ribonucleotide => Deamino-NAD+. ATP + Nicotinate D-ribonucleotide <=> Diphosphate + Deamino-NAD+ (R03005, EC 2.7.7.18). Catalysed by nicotinate-nucleotide adenylyltransferase: BBH56_07270.
5. Deamino-NAD+ => NAD+. ATP + Deamino-NAD+ + L-Glutamine + H2O <=> AMP + Diphosphate + NAD+ + L-Glutamate (R00257, EC 6.3.5.1). Catalysed by NAD+ synthase (glutamine-hydrolysing): BBH56_01120.

## Coenzyme A biosynthesis, pantothenate => CoA (module M00120, complete in this genome)
1. Pantothenate => D-4'-Phosphopantothenate. ATP + Pantothenate <=> ADP + D-4'-Phosphopantothenate (R03018, EC 2.7.1.33). Catalysed by type III pantothenate kinase: BBH56_07755.
2. D-4'-Phosphopantothenate => (R)-4'-Phosphopantothenoyl-L-cysteine. CTP + D-4'-Phosphopantothenate + L-Cysteine <=> CMP + Diphosphate + (R)-4'-Phosphopantothenoyl-L-cysteine (R04231, EC 6.3.2.5). Catalysed by phosphopantothenoylcysteine decarboxylase / phosphopantothenate---cysteine ligase: BBH56_00235.
3. (R)-4'-Phosphopantothenoyl-L-cysteine => Pantetheine 4'-phosphate. (R)-4'-Phosphopantothenoyl-L-cysteine <=> Pantetheine 4'-phosphate + CO2 (R03269, EC 4.1.1.36). Catalysed by phosphopantothenoylcysteine decarboxylase / phosphopantothenate---cysteine ligase: BBH56_00235.
4. Pantetheine 4'-phosphate => Dephospho-CoA. ATP + Pantetheine 4'-phosphate <=> Diphosphate + Dephospho-CoA (R03035, EC 2.7.7.3). Catalysed by pantetheine-phosphate adenylyltransferase: BBH56_00280.
5. Dephospho-CoA => CoA. ATP + Dephospho-CoA <=> ADP + CoA (R00130, EC 2.7.1.24). Catalysed by dephospho-CoA kinase: BBH56_06780.

## Adenine ribonucleotide biosynthesis, IMP => ADP,ATP (module M00049, complete in this genome)
1. IMP => N6-(1,2-Dicarboxyethyl)-AMP. GTP + IMP + L-Aspartate <=> GDP + Orthophosphate + N6-(1,2-Dicarboxyethyl)-AMP (R01135, EC 6.3.4.4). Catalysed by adenylosuccinate synthase: BBH56_01915.
2. N6-(1,2-Dicarboxyethyl)-AMP => AMP. N6-(1,2-Dicarboxyethyl)-AMP <=> Fumarate + AMP (R01083, EC 4.3.2.2). Catalysed by adenylosuccinate lyase: BBH56_03745.
3. AMP => ADP. ATP + AMP <=> 2 ADP (R00127, EC 2.7.4.3). Catalysed by adenylate kinase: BBH56_02240.
4. ADP => ATP. ATP + NDP <=> ADP + Nucleoside triphosphate (R00331, EC 2.7.4.6). Catalysed by nucleoside-diphosphate kinase: BBH56_02205.

## Lipoic acid biosynthesis, plants and bacteria, octanoyl-ACP => dihydrolipoyl-E2/H (module M00881, complete in this genome)
1. Octanoyl-[acp] => [Lipoyl-carrier protein E2]-N6-octanoyl-L-lysine. Octanoyl-[acp] + Lipoyl-carrier protein E2 <=> [Lipoyl-carrier protein E2]-N6-octanoyl-L-lysine + Acyl-carrier protein (R12427, EC 2.3.1.181). Catalysed by lipoyl(octanoyl) transferase: BBH56_07200.
2. [Lipoyl-carrier protein E2]-N6-octanoyl-L-lysine => Enzyme N6-(dihydrolipoyl)lysine. [Lipoyl-carrier protein E2]-N6-octanoyl-L-lysine + [Fe-S] cluster scaffold protein carrying a [4Fe-4S]2+ cluster + 2 S-Adenosyl-L-methionine + 2 Reduced [2Fe-2S] ferredoxin + 8 H+ <=> Enzyme N6-(dihydrolipoyl)lysine + [Fe-S] cluster scaffold protein + 2 Hydrogen sulfide + 4 Fe2+ + 2 L-Methionine + 2 5'-Deoxyadenosine + 2 Oxidized [2Fe-2S] ferredoxin (R12423, EC 2.8.1.8). Catalysed by lipoyl synthase: BBH56_00665.
3. From the substrate of step 1: Octanoyl-[acp] => [Glycine cleavage system H]-N6-octanoyl-L-lysine. Octanoyl-[acp] + Glycine cleavage system H <=> [Glycine cleavage system H]-N6-octanoyl-L-lysine + Acyl-carrier protein (R12428, EC 2.3.1.181). Catalysed by lipoyl(octanoyl) transferase: BBH56_07200.
4. [Glycine cleavage system H]-N6-octanoyl-L-lysine => Dihydrolipoylprotein. [Glycine cleavage system H]-N6-octanoyl-L-lysine + [Fe-S] cluster scaffold protein carrying a [4Fe-4S]2+ cluster + 2 S-Adenosyl-L-methionine + 2 Reduced [2Fe-2S] ferredoxin + 8 H+ <=> Dihydrolipoylprotein + [Fe-S] cluster scaffold protein + 2 Hydrogen sulfide + 4 Fe2+ + 2 L-Methionine + 2 5'-Deoxyadenosine + 2 Oxidized [2Fe-2S] ferredoxin (R12424, EC 2.8.1.8). Catalysed by lipoyl synthase: BBH56_00665.

## Glutathione biosynthesis, glutamate => glutathione (module M00118, complete in this genome)
1. L-Glutamate => gamma-L-Glutamyl-L-cysteine. ATP + L-Glutamate + L-Cysteine <=> ADP + Orthophosphate + gamma-L-Glutamyl-L-cysteine (R00894, EC 6.3.2.2). Catalysed by glutamate---cysteine ligase: BBH56_03365.
2. gamma-L-Glutamyl-L-cysteine => Glutathione. ATP + gamma-L-Glutamyl-L-cysteine + Glycine <=> ADP + Orthophosphate + Glutathione (R00497, EC 6.3.2.3). Catalysed by glutathione synthase: BBH56_00775.

## Pimeloyl-ACP biosynthesis, BioC-BioH pathway, malonyl-ACP => pimeloyl-ACP (module M00572, partly present)
1. Malonyl-[acyl-carrier protein] => Malonyl-[acp] methyl ester. S-Adenosyl-L-methionine + Malonyl-[acyl-carrier protein] <=> S-Adenosyl-L-homocysteine + Malonyl-[acp] methyl ester (R09543, EC 2.1.1.197). Catalysed by malonyl-CoA O-methyltransferase: BBH56_00605.
2. Malonyl-[acp] methyl ester => 3-Ketoglutaryl-[acp] methyl ester. Malonyl-[acp] methyl ester + Malonyl-[acyl-carrier protein] <=> 3-Ketoglutaryl-[acp] methyl ester + CO2 + Acyl-carrier protein (R10115, EC 2.3.1.179, 2.3.1.41). Catalysed by 3-oxoacyl-[acyl-carrier-protein] synthase I: BBH56_03815; 3-oxoacyl-[acyl-carrier-protein] synthase II: BBH56_03930.
3. 3-Ketoglutaryl-[acp] methyl ester => 3-Hydroxyglutaryl-[acp] methyl ester. 3-Ketoglutaryl-[acp] methyl ester + NADPH + H+ <=> 3-Hydroxyglutaryl-[acp] methyl ester + NADP+ (R10116, EC 1.1.1.100). Catalysed by 3-oxoacyl-[acyl-carrier protein] reductase: BBH56_03025, fabG (BBH56_03940).
4. 3-Hydroxyglutaryl-[acp] methyl ester => Enoylglutaryl-[acp] methyl ester. 3-Hydroxyglutaryl-[acp] methyl ester <=> Enoylglutaryl-[acp] methyl ester + H2O (R10117, EC 4.2.1.59). Catalysed by 3-hydroxyacyl-[acyl-carrier-protein] dehydratase: BBH56_04300.
5. Enoylglutaryl-[acp] methyl ester => Glutaryl-[acp] methyl ester. Enoylglutaryl-[acp] methyl ester + NADPH + H+ <=> Glutaryl-[acp] methyl ester + NADP+ (R10118, EC 1.3.1.10). Catalysed by enoyl-[acyl-carrier protein] reductase I: BBH56_02080, BBH56_04815.
6. Glutaryl-[acp] methyl ester => 3-Ketopimeloyl-[acp] methyl ester. Glutaryl-[acp] methyl ester + Malonyl-[acyl-carrier protein] <=> 3-Ketopimeloyl-[acp] methyl ester + CO2 + Acyl-carrier protein (R10119, EC 2.3.1.179, 2.3.1.41). Catalysed by 3-oxoacyl-[acyl-carrier-protein] synthase I: BBH56_03815; 3-oxoacyl-[acyl-carrier-protein] synthase II: BBH56_03930.
7. 3-Ketopimeloyl-[acp] methyl ester => 3-Hydroxypimeloyl-[acp] methyl ester. 3-Ketopimeloyl-[acp] methyl ester + NADPH + H+ <=> 3-Hydroxypimeloyl-[acp] methyl ester + NADP+ (R10120, EC 1.1.1.100). Catalysed by 3-oxoacyl-[acyl-carrier protein] reductase: BBH56_03025, fabG.
8. 3-Hydroxypimeloyl-[acp] methyl ester => Enoylpimeloyl-[acp] methyl ester. 3-Hydroxypimeloyl-[acp] methyl ester <=> Enoylpimeloyl-[acp] methyl ester + H2O (R10121, EC 4.2.1.59). Catalysed by 3-hydroxyacyl-[acyl-carrier-protein] dehydratase: BBH56_04300.
9. Enoylpimeloyl-[acp] methyl ester => Pimeloyl-[acyl-carrier protein] methyl ester. Enoylpimeloyl-[acp] methyl ester + NADPH + H+ <=> Pimeloyl-[acyl-carrier protein] methyl ester + NADP+ (R10122, EC 1.3.1.10). Catalysed by enoyl-[acyl-carrier protein] reductase I: BBH56_02080, BBH56_04815.
10. Pimeloyl-[acyl-carrier protein] methyl ester => Pimeloyl-[acyl-carrier protein]. Reaction R09725. No gene is listed for this step.

## Ubiquinone biosynthesis, prokaryotes, chorismate (+ polyprenyl-PP) => ubiquinol (module M00117, partly present)
1. Chorismate <=> 4-Hydroxybenzoate. 4-Hydroxybenzoate + Pyruvate <=> Chorismate (R01302, EC 4.1.3.40). Catalysed by chorismate lyase: BBH56_00590.
2. 4-Hydroxybenzoate + all-trans-Polyprenyl diphosphate => 4-Hydroxy-3-polyprenylbenzoate. all-trans-Polyprenyl diphosphate + 4-Hydroxybenzoate <=> 4-Hydroxy-3-polyprenylbenzoate + Diphosphate (R05000, EC 2.5.1.39). Catalysed by 4-hydroxybenzoate polyprenyltransferase: BBH56_00595.
3. 4-Hydroxy-3-polyprenylbenzoate => 2-Polyprenylphenol. Reaction R04985. No gene is listed for this step.
4. 2-Polyprenylphenol => 2-Polyprenyl-6-hydroxyphenol. Reaction R08768. No gene is listed for this step.
5. 2-Polyprenyl-6-hydroxyphenol => 2-Polyprenyl-6-methoxyphenol. 2-Polyprenyl-6-hydroxyphenol + S-Adenosyl-L-methionine <=> 2-Polyprenyl-6-methoxyphenol + S-Adenosyl-L-homocysteine (R08769, EC 2.1.1.222). Catalysed by 2-polyprenyl-6-hydroxyphenyl methylase / 3-demethylubiquinone-9 3-methyltransferase: BBH56_02580, BBH56_02700.
6. 2-Polyprenyl-6-methoxyphenol => 2-Methoxy-6-all-trans-polyprenyl-1,4-benzoquinol. 2-Polyprenyl-6-methoxyphenol + Oxygen <=> 2-Methoxy-6-all-trans-polyprenyl-1,4-benzoquinol + H2O (R12658, EC 1.14.13.-). Catalysed by 2-octaprenyl-6-methoxyphenol hydroxylase: BBH56_08365.
7. 2-Methoxy-6-all-trans-polyprenyl-1,4-benzoquinol => 5-Methoxy-2-methyl-3-(all-trans-polyprenyl)benzene-1,4-diol. S-Adenosyl-L-methionine + 2-Methoxy-6-all-trans-polyprenyl-1,4-benzoquinol <=> S-Adenosyl-L-homocysteine + 5-Methoxy-2-methyl-3-(all-trans-polyprenyl)benzene-1,4-diol (R09737, EC 2.1.1.201). Catalysed by demethylmenaquinone methyltransferase / 2-methoxy-6-polyprenyl-1,4-benzoquinol methylase: BBH56_08765.
8. 5-Methoxy-2-methyl-3-(all-trans-polyprenyl)benzene-1,4-diol => 3-Demethylubiquinol. 5-Methoxy-2-methyl-3-(all-trans-polyprenyl)benzene-1,4-diol + Reduced acceptor + Oxygen <=> 3-Demethylubiquinol + Acceptor + H2O (R12067, EC 1.14.99.60). Catalysed by 3-demethoxyubiquinol 3-hydroxylase: BBH56_05560.
9. 3-Demethylubiquinol => Ubiquinol. S-Adenosyl-L-methionine + 3-Demethylubiquinol <=> S-Adenosyl-L-homocysteine + Ubiquinol (R12657, EC 2.1.1.64). Catalysed by 2-polyprenyl-6-hydroxyphenyl methylase / 3-demethylubiquinone-9 3-methyltransferase: BBH56_02580, BBH56_02700.

## De novo pyrimidine biosynthesis, glutamine (+ PRPP) => UMP (module M00051, partly present)
1. L-Glutamine => Carbamoyl phosphate. 2 ATP + L-Glutamine + HCO3- + H2O <=> 2 ADP + Orthophosphate + L-Glutamate + Carbamoyl phosphate (R00575, EC 6.3.5.5). Catalysed by carbamoyl-phosphate synthase large subunit: BBH56_02285; carbamoyl-phosphate synthase small subunit: BBH56_02280.
2. Carbamoyl phosphate => N-Carbamoyl-L-aspartate. Carbamoyl phosphate + L-Aspartate <=> Orthophosphate + N-Carbamoyl-L-aspartate (R01397, EC 2.1.3.2). Catalysed by aspartate carbamoyltransferase catalytic subunit: BBH56_00755.
3. N-Carbamoyl-L-aspartate => (S)-Dihydroorotate. (S)-Dihydroorotate + H2O <=> N-Carbamoyl-L-aspartate (R01993, EC 3.5.2.3). Catalysed by dihydroorotase: BBH56_00750, BBH56_01585.
4. (S)-Dihydroorotate => Orotate. (S)-Dihydroorotate + Quinone <=> Orotate + Hydroquinone (R01868, EC 1.3.5.2). Catalysed by dihydroorotate dehydrogenase: BBH56_04155.
5. Orotate + 5-Phospho-alpha-D-ribose 1-diphosphate => Orotidine 5'-phosphate. Orotidine 5'-phosphate + Diphosphate <=> Orotate + 5-Phospho-alpha-D-ribose 1-diphosphate (R01870, EC 2.4.2.10). Catalysed by orotate phosphoribosyltransferase: BBH56_00205.
6. Orotidine 5'-phosphate => UMP. Orotidine 5'-phosphate <=> UMP + CO2 (R00965, EC 4.1.1.23). Catalysed by orotidine-5'-phosphate decarboxylase: BBH56_02645.

## Pyridoxal phosphate biosynthesis, erythrose-4P => pyridoxal-P (module M00124, partly present)
1. D-Erythrose 4-phosphate <=> 4-Phospho-D-erythronate. Reaction R01825. No gene is listed for this step.
2. 4-Phospho-D-erythronate <=> 2-Oxo-3-hydroxy-4-phosphobutanoate. Reaction R04210. No gene is listed for this step.
3. 2-Oxo-3-hydroxy-4-phosphobutanoate <=> O-Phospho-4-hydroxy-L-threonine. O-Phospho-4-hydroxy-L-threonine + 2-Oxoglutarate <=> 2-Oxo-3-hydroxy-4-phosphobutanoate + L-Glutamate (R05085, EC 2.6.1.52). Catalysed by phosphoserine aminotransferase: BBH56_02595.
4. O-Phospho-4-hydroxy-L-threonine => 2-Amino-3-oxo-4-phosphonooxybutyrate. O-Phospho-4-hydroxy-L-threonine + NAD+ <=> 2-Amino-3-oxo-4-phosphonooxybutyrate + NADH + H+ (R05681, EC 1.1.1.262). Catalysed by 4-hydroxythreonine-4-phosphate dehydrogenase: BBH56_07225.
5. 2-Amino-3-oxo-4-phosphonooxybutyrate => 3-Amino-2-oxopropyl phosphate. 2-Amino-3-oxo-4-phosphonooxybutyrate <=> 3-Amino-2-oxopropyl phosphate + CO2 (R07406, EC 1.1.1.262). Catalysed by 4-hydroxythreonine-4-phosphate dehydrogenase: BBH56_07225.
6. 3-Amino-2-oxopropyl phosphate => Pyridoxine phosphate. 3-Amino-2-oxopropyl phosphate + 1-Deoxy-D-xylulose 5-phosphate <=> Pyridoxine phosphate + Orthophosphate + 2 H2O (R05838, EC 2.6.99.2). Catalysed by pyridoxine 5-phosphate synthase: BBH56_05380.
7. Pyridoxine phosphate => Pyridoxal phosphate. Pyridoxine phosphate + Oxygen <=> Hydrogen peroxide + Pyridoxal phosphate (R00278, EC 1.4.3.5). Catalysed by pyridoxamine 5'-phosphate oxidase: BBH56_02250, BBH56_02710.

## Pantothenate biosynthesis, valine/L-aspartate => pantothenate (module M00119, partly present)
1. L-Valine <=> 3-Methyl-2-oxobutanoic acid. L-Valine + 2-Oxoglutarate <=> 3-Methyl-2-oxobutanoic acid + L-Glutamate (R01214, EC 2.6.1.42). Catalysed by branched-chain amino acid aminotransferase: BBH56_09220.
2. 3-Methyl-2-oxobutanoic acid => 2-Dehydropantoate. 5,10-Methylenetetrahydrofolate + 3-Methyl-2-oxobutanoic acid + H2O <=> Tetrahydrofolate + 2-Dehydropantoate (R01226, EC 2.1.2.11). Catalysed by 3-methyl-2-oxobutanoate hydroxymethyltransferase: BBH56_01820.
3. 2-Dehydropantoate => (R)-Pantoate. Reaction R02472. No gene is listed for this step.
4. New starting compound: L-Aspartate => beta-Alanine. L-Aspartate <=> beta-Alanine + CO2 (R00489, EC 4.1.1.11). Catalysed by aspartate 1-decarboxylase: BBH56_04805.
5. (R)-Pantoate + beta-Alanine => Pantothenate. ATP + (R)-Pantoate + beta-Alanine <=> AMP + Diphosphate + Pantothenate (R02473, EC 6.3.2.1). Catalysed by pantoate--beta-alanine ligase: BBH56_01825.

## Molybdenum cofactor biosynthesis, GTP => molybdenum cofactor (module M00880, partly present)
1. GTP => (8S)-3',8-Cyclo-7,8-dihydroguanosine 5'-triphosphate. GTP + S-Adenosyl-L-methionine + Reduced acceptor <=> (8S)-3',8-Cyclo-7,8-dihydroguanosine 5'-triphosphate + 5'-Deoxyadenosine + L-Methionine + Acceptor (R09394, EC 4.1.99.22). Catalysed by GTP 3',8-cyclase: BBH56_08890.
2. (8S)-3',8-Cyclo-7,8-dihydroguanosine 5'-triphosphate => Precursor Z. (8S)-3',8-Cyclo-7,8-dihydroguanosine 5'-triphosphate + H2O <=> Precursor Z + Diphosphate (R11372, EC 4.6.1.17). Catalysed by cyclic pyranopterin monophosphate synthase: BBH56_04070.
3. Precursor Z => Molybdopterin. Reaction R09395. No gene is listed for this step.
4. Molybdopterin => Adenylated molybdopterin. ATP + Molybdopterin <=> Diphosphate + Adenylated molybdopterin (R09726, EC 2.7.7.75). Catalysed by molybdopterin adenylyltransferase: BBH56_00900.
5. Adenylated molybdopterin => Molybdoenzyme molybdenum cofactor. Adenylated molybdopterin + Molybdate <=> Molybdoenzyme molybdenum cofactor + AMP + H2O (R09735, EC 2.10.1.1). Catalysed by molybdopterin molybdotransferase: BBH56_05710.

## C1-unit interconversion, prokaryotes (module M00140, partly present)
1. Tetrahydrofolate => 5,10-Methylenetetrahydrofolate. 5,10-Methylenetetrahydrofolate + Glycine + H2O <=> Tetrahydrofolate + L-Serine (R00945, EC 2.1.2.1). Catalysed by glycine hydroxymethyltransferase: glyA (BBH56_01475).
2. 5,10-Methylenetetrahydrofolate <=> 5,10-Methenyltetrahydrofolate. 5,10-Methylenetetrahydrofolate + NADP+ <=> 5,10-Methenyltetrahydrofolate + NADPH (R01220, EC 1.5.1.5). Catalysed by methylenetetrahydrofolate dehydrogenase (NADP+) / methenyltetrahydrofolate cyclohydrolase: BBH56_01985.
3. 5,10-Methenyltetrahydrofolate <=> 10-Formyltetrahydrofolate. 5,10-Methenyltetrahydrofolate + H2O <=> 10-Formyltetrahydrofolate + H+ (R01655, EC 3.5.4.9). Catalysed by methylenetetrahydrofolate dehydrogenase (NADP+) / methenyltetrahydrofolate cyclohydrolase: BBH56_01985.
4. 10-Formyltetrahydrofolate => Tetrahydrofolate. Reaction R00943. No gene is listed for this step.

## Thiamine biosynthesis, archaea, AIR (+ NAD+) => TMP/TPP (module M00896, partly present)
1. Glycine + NAD+ => ADP-5-ethyl-4-methylthiazole-2-carboxylate. Reaction R12026. No gene is listed for this step.
2. ADP-5-ethyl-4-methylthiazole-2-carboxylate => 2-(2-Carboxy-4-methylthiazol-5-yl)ethyl phosphate. Reaction R10711. No gene is listed for this step.
3. New starting compound: Aminoimidazole ribotide => 4-Amino-2-methyl-5-(phosphooxymethyl)pyrimidine. Reaction R03472. No gene is listed for this step.
4. 4-Amino-2-methyl-5-(phosphooxymethyl)pyrimidine => 4-Amino-5-hydroxymethyl-2-methylpyrimidine diphosphate. ATP + 4-Amino-2-methyl-5-(phosphooxymethyl)pyrimidine <=> ADP + 4-Amino-5-hydroxymethyl-2-methylpyrimidine diphosphate (R04509, EC 2.7.4.7). Catalysed by hydroxymethylpyrimidine/phosphomethylpyrimidine kinase: BBH56_04105.
5. 4-Amino-5-hydroxymethyl-2-methylpyrimidine diphosphate + 2-(2-Carboxy-4-methylthiazol-5-yl)ethyl phosphate => Thiamin monophosphate. 4-Amino-5-hydroxymethyl-2-methylpyrimidine diphosphate + 2-(2-Carboxy-4-methylthiazol-5-yl)ethyl phosphate <=> Thiamin monophosphate + Diphosphate + CO2 (R10712, EC 2.5.1.3). Catalysed by thiamine-phosphate pyrophosphorylase: BBH56_07940.
6. Thiamin monophosphate => Thiamin diphosphate. ATP + Thiamin monophosphate <=> ADP + Thiamin diphosphate (R00617, EC 2.7.4.16). Catalysed by thiamine-monophosphate kinase: BBH56_01510.

## Further reactions
- 1-Deoxy-D-xylulose 5-phosphate + Iminoglycine + Thiocarboxy-[sulfur-carrier protein] => 2-[(2R,5Z)-2-Carboxy-4-methylthiazol-5(2H)-ylidene]ethyl phosphate. 1-Deoxy-D-xylulose 5-phosphate + Iminoglycine + Thiocarboxy-[sulfur-carrier protein] <=> 2-[(2R,5Z)-2-Carboxy-4-methylthiazol-5(2H)-ylidene]ethyl phosphate + Sulfur-carrier protein + 2 H2O (R10247, EC 2.8.1.10). Catalysed by thiazole synthase: BBH56_00140.
- Demethylmenaquinol => Menaquinol. Demethylmenaquinol + S-Adenosyl-L-methionine <=> Menaquinol + S-Adenosyl-L-homocysteine (R09736, EC 2.1.1.163). Catalysed by demethylmenaquinone methyltransferase / 2-methoxy-6-polyprenyl-1,4-benzoquinol methylase: BBH56_08765.
- Cob(II)yrinate a,c diamide => Adenosyl cobyrinate a,c diamide. 2 ATP + 2 Cob(II)yrinate a,c diamide + [Reduced NADPH---hemoprotein reductase] <=> 2 Triphosphate + 2 Adenosyl cobyrinate a,c diamide + [Oxidized NADPH---hemoprotein reductase] (R12184, EC 2.5.1.17). Catalysed by cob(I)alamin adenosyltransferase: BBH56_00175, BBH56_07890.
- Coproporphyrin III => Fe-coproporphyrin III. Fe-coproporphyrin III + 2 H+ <=> Coproporphyrin III + Fe2+ (R11329, EC 4.99.1.9). Catalysed by protoporphyrin/coproporphyrin ferrochelatase: BBH56_09395.
- D-Glucose 1-phosphate => UDP-glucose. UTP + D-Glucose 1-phosphate <=> Diphosphate + UDP-glucose (R00289, EC 2.7.7.9). Catalysed by UTP--glucose-1-phosphate uridylyltransferase: BBH56_02655.
- UDP-glucose => UDP-glucuronate. UDP-glucose + H2O + 2 NAD+ <=> UDP-glucuronate + 2 NADH + 2 H+ (R00286, EC 1.1.1.22). Catalysed by UDPglucose 6-dehydrogenase: BBH56_07330.
- Thiamin monophosphate => Thiamine. Thiamin monophosphate + H2O <=> Thiamine + Orthophosphate (R02135, EC 3.1.3.1). Catalysed by alkaline phosphatase: BBH56_03090.
- Chorismate => 4-Amino-4-deoxychorismate. Chorismate + L-Glutamine <=> 4-Amino-4-deoxychorismate + L-Glutamate (R01716, EC 2.6.1.85). Catalysed by para-aminobenzoate synthetase component I: BBH56_01265.
- 4-Amino-4-deoxychorismate => 4-Aminobenzoate. 4-Amino-4-deoxychorismate <=> 4-Aminobenzoate + Pyruvate (R05553, EC 4.1.3.38). Catalysed by 4-amino-4-deoxychorismate lyase: BBH56_03925.
- Phylloquinone => Phylloquinol. Phylloquinone + NADH + H+ <=> Phylloquinol + NAD+ (R03816, EC 1.6.5.2). Catalysed by NAD(P)H dehydrogenase (quinone): BBH56_01675, BBH56_08140.
- Heme => Heme O. Heme + H2O + trans,trans-Farnesyl diphosphate <=> Heme O + Diphosphate (R07411, EC 2.5.1.141). Catalysed by heme o synthase: BBH56_00650.
- Heme O => Heme A. Heme O + H2O + 2 Acceptor <=> Heme A + 2 Reduced acceptor (R07412, EC 1.17.99.9). Catalysed by heme a synthase: BBH56_00645.
- GTP => 7,8-Dihydroneopterin 3'-triphosphate. GTP + H2O <=> 7,8-Dihydroneopterin 3'-triphosphate + Formate (R00424, EC 3.5.4.16). Catalysed by GTP cyclohydrolase IA: BBH56_08155.
- 4-Methyl-5-(2-phosphooxyethyl)thiazole + 4-Amino-5-hydroxymethyl-2-methylpyrimidine diphosphate => Thiamin monophosphate. 4-Amino-5-hydroxymethyl-2-methylpyrimidine diphosphate + 4-Methyl-5-(2-phosphooxyethyl)thiazole <=> Diphosphate + Thiamin monophosphate (R03223, EC 2.5.1.3). Catalysed by thiamine-phosphate pyrophosphorylase: BBH56_07940.
- Menaquinone => Menaquinol. Menaquinone + H+ + NADH <=> Menaquinol + NAD+ (R02964, EC 1.6.5.2). Catalysed by NAD(P)H dehydrogenase (quinone): BBH56_01675, BBH56_08140.
- NAD+ => NADP+. ATP + NAD+ <=> ADP + NADP+ (R00104, EC 2.7.1.23). Catalysed by NAD+ kinase: ppnK (BBH56_04415).
- Dihydrofolate <=> Folate. Dihydrofolate + NAD+ <=> Folate + NADH + H+ (R02235, EC 1.5.1.3). Catalysed by dihydrofolate reductase: BBH56_08430.
- Folate => Tetrahydrofolate. Tetrahydrofolate + 2 NAD+ <=> Folate + 2 NADH + 2 H+ (R00937, EC 1.5.1.3). Catalysed by dihydrofolate reductase: BBH56_08430.
- Tetrahydrofolate <=> THF-L-glutamate. ATP + Tetrahydrofolate + L-Glutamate <=> ADP + Orthophosphate + THF-L-glutamate (R00942, EC 6.3.2.17). Catalysed by dihydrofolate synthase / folylpolyglutamate synthase: BBH56_06450.
- Folate => Tetrahydrofolate. Tetrahydrofolate + 2 NADP+ <=> Folate + 2 NADPH + 2 H+ (R00940, EC 1.5.1.3). Catalysed by dihydrofolate reductase: BBH56_08430.
- Dihydrofolate <=> Folate. Dihydrofolate + NADP+ <=> Folate + NADPH + H+ (R02236, EC 1.5.1.3). Catalysed by dihydrofolate reductase: BBH56_08430.
- UDP-glucuronate <=> UDP-D-galacturonate (R01385, EC 5.1.3.6). Catalysed by UDP-glucuronate 4-epimerase: BBH56_08350.
- 4-Amino-5-hydroxymethyl-2-methylpyrimidine => 4-Amino-2-methyl-5-(phosphooxymethyl)pyrimidine. ATP + 4-Amino-5-hydroxymethyl-2-methylpyrimidine <=> ADP + 4-Amino-2-methyl-5-(phosphooxymethyl)pyrimidine (R03471, EC 2.7.1.49). Catalysed by hydroxymethylpyrimidine/phosphomethylpyrimidine kinase: BBH56_04105.
- Enzyme N6-(dihydrolipoyl)lysine <=> Enzyme N6-(lipoyl)lysine. Enzyme N6-(dihydrolipoyl)lysine + NAD+ <=> Enzyme N6-(lipoyl)lysine + NADH + H+ (R07618, EC 1.8.1.4). Catalysed by dihydrolipoyl dehydrogenase: BBH56_08865, BBH56_09025.
- L-Methionine => S-Adenosyl-L-methionine. Orthophosphate + Diphosphate + S-Adenosyl-L-methionine <=> ATP + L-Methionine + H2O (R00177, EC 2.5.1.6). Catalysed by S-adenosylmethionine synthetase: BBH56_00835.
- Nicotinate => Nicotinate D-ribonucleotide. Nicotinate D-ribonucleotide + Diphosphate + ADP + Orthophosphate <=> Nicotinate + 5-Phospho-alpha-D-ribose 1-diphosphate + ATP + H2O + H+ (R01724, EC 6.3.4.21). Catalysed by nicotinate phosphoribosyltransferase: BBH56_02265.
- Cob(I)alamin => Cobamide coenzyme. ATP + Cob(I)alamin <=> Triphosphate + Cobamide coenzyme (R01492, EC 2.5.1.17). Catalysed by cob(I)alamin adenosyltransferase: BBH56_00175, BBH56_07890.
- L-Cysteine => [Enzyme]-S-sulfanylcysteine. [Enzyme]-cysteine + L-Cysteine <=> [Enzyme]-S-sulfanylcysteine + L-Alanine (R07460, EC 2.8.1.7). Catalysed by cysteine desulfurase: BBH56_02190.
- 7,8-Dihydrobiopterin => Tetrahydrobiopterin. Tetrahydrobiopterin + NADP+ <=> 7,8-Dihydrobiopterin + NADPH + H+ (R11765, EC 1.5.1.3). Catalysed by dihydrofolate reductase: BBH56_08430.
- THF-polyglutamate <=> THF-polyglutamate. ATP + THF-polyglutamate(n) + L-Glutamate <=> ADP + Orthophosphate + THF-polyglutamate(n+1) (R04241, EC 6.3.2.17). Catalysed by dihydrofolate synthase / folylpolyglutamate synthase: BBH56_06450.

## Modules complete in this genome
- Riboflavin biosynthesis, plants and bacteria, GTP => riboflavin/FMN/FAD (M00125)
- Tetrahydrofolate biosynthesis, GTP => THF (M00126)
- Adenine ribonucleotide biosynthesis, IMP => ADP,ATP (M00049)
- Pyrimidine ribonucleotide biosynthesis, UMP => UDP/UTP,CDP/CTP (M00052)
- NAD biosynthesis, aspartate => quinolinate => NAD (M00115)
- Glutathione biosynthesis, glutamate => glutathione (M00118)
- Coenzyme A biosynthesis, pantothenate => CoA (M00120)
- Heme biosynthesis, plants and bacteria, glutamate => heme (M00121)
- Siroheme biosynthesis, glutamyl-tRNA => siroheme (M00846)
- Lipoic acid biosynthesis, plants and bacteria, octanoyl-ACP => dihydrolipoyl-E2/H (M00881)
